One subsystem of Lactobacillus rhamnosus strain 784_LRHA (Tjmoutinho/Lactobacillus), a genome-scale metabolic model of Lacticaseibacillus rhamnosus: 3 reactions and 4 genes.
The model file names no subsystems; reactions are grouped by the subsystem or pathway that their identifiers have in BiGG, VMH, KEGG or MetaCyc, so a group may be only a fragment of its pathway.

1. ATP:acetate phosphotransferase, EC 2.7.2.1, 2.7.2.15
   ATP + Acetate <-> ADP + Acetylphosphate  (cytosol)
   Genes: 47715__SBML_DOTpSBML_DOT__peg_._1015 or 47715__SBML_DOTpSBML_DOT__peg_._713

2. acetyl-CoA:phosphate acetyltransferase, EC 2.3.1.8
   Phosphate + Acetyl-CoA <-> CoA + Acetylphosphate  (cytosol)
   Genes: 47715__SBML_DOTpSBML_DOT__peg_._506

3. L-arginine:taurine amidinotransferase, EC 2.1.4.1
   L-Arginine + Taurine <-> Ornithine + Taurocyamine  (cytosol)
   Genes: 47715__SBML_DOTpSBML_DOT__peg_._827

Subsystem: Taurine and hypotaurine metabolism